Pathway: beta-Alanine metabolism - Limosilactobacillus reuteri subsp. reuteri JCM 1112
KEGG pathway lrf00410
Organism: Limosilactobacillus reuteri subsp. reuteri JCM 1112 (Prokaryotes > Bacteria > Bacilli > Limosilactobacillus)
Derived from the reference map by orthology, which does not show that the pathway is active here.
Class: Metabolism > Metabolism of other amino acids

Reactions:
* beta-Alanine <=> 3-Oxopropanoate. beta-Alanine + 2-Oxoglutarate <=> 3-Oxopropanoate + L-Glutamate (R00908, EC 2.6.1.19). Catalysed by 4-aminobutyrate aminotransferase: LAR_0189.
* 5,6-Dihydrouracil <=> Uracil. 5,6-Dihydrouracil + NAD+ <=> Uracil + NADH + H+ (R00977, EC 1.3.1.1). Catalysed by dihydropyrimidine dehydrogenase (NAD+) subunit PreT: LAR_1242; dihydropyrimidine dehydrogenase (NAD+) subunit PreA: LAR_1241.
